AGORA2 Helicobacter pylori HP260Bi, a genome-scale metabolic model of Helicobacter pylori HP260Bi: subsystems with one or two reactions
Reactions are grouped by the subsystem they have in other AGORA2 strains.

Chlorocyclohexane and chlorobenzene degradation
- 2-Chloro-cis,cis-muconate + H+ <=> Hydrochloric Acid + trans-4-Carboxymethylenebut-2-en-4-olide in the cytoplasm. 2-chloro-2,5-dihydro-5-oxofuran-2-acetate lyase (decyclizing), encoded by WP_001953676.1.
- 2-Chloro-2,5-dihydro-5-oxofuran-2-acetate <=> 3-Chloro-cis,cis-muconate + H+ in the cytoplasm. (2R)-2-chloro-2,5-dihydro-5-oxofuran-2-acetate lyase (ring-opening), encoded by WP_001953676.1.

Ascorbate and aldarate metabolism
- 2-Dehydro-3-deoxy-L-pentonate => 2,5-Dioxopentanoate + H2O in the cytoplasm. 2-Dehydro-3-deoxy-L-arabinonate hydro-lyase (EC 4.2.1.43), encoded by HMPREF1452_RS04620 or WP_025448050.1.

Benzoate degradation
- 2-Hydroxymuconate <=> 4-Oxalocrotonate in the cytoplasm. 4-oxalocrotonate tautomerase (EC 5.3.2.6), encoded by HMPREF1452_RS08430.

Butanoate metabolism
- 2-Oxoglutarate + H+ + NADH <=> 2-hydroxyglutarate + NAD+ in the cytoplasm. 2-hydroxyglutarate dehydrogenase (EC 1.1.99.2), encoded by WP_001953744.1.

Carbon fixation pathways in prokaryotes
- 3-hydroxypropanoyl-CoA(4-) <=> H2O + acryloyl-CoA(4-) in the cytoplasm. 3-Hydroxypropionyl-CoA hydro-lyase, encoded by WP_001953785.1 or HMPREF1452_RS09995.

Aminobenzoate degradation
- 4-hydroxybenzoate + H+ <=> CO2 + Phenol in the cytoplasm. 4 hydroxybenzoate carboxy lyase phenol forming, encoded by WP_001953544.1.
- Benzamide + H2O => benzoate + Ammonium in the cytoplasm. Acylamide aminohydrolase (EC 3.5.1.4), encoded by HMPREF1452_RS07945.

Plant polysaccharide degradation
- Apigenin 7-O-beta-D-glucoside + UDP-apiose <=> Apigenin 7-O-[beta-D-apiosyl-(1->2)-beta-D-glucoside] + H+ + UDP in the cytoplasm. UDP-apiose:apigenin 7-O-beta-D-glucoside 2-O-beta-D-apiofuranosyltransferase, encoded by HMPREF1452_RS07880.

Steroid metabolism
- Acetyl-CoA + cortisol <=> CoA + Hydrocortisone acetate in the cytoplasm. Acetyl-CoA:cortisol O-acetyltransferase, encoded by WP_000886345.1.

Nucleotide salvage pathway
- Adenine + 5-Phospho-alpha-D-ribose 1-diphosphate => AMP + Diphosphate in the cytoplasm. Adenine Phosphoribosyltransferase (EC 2.4.2.7, 2.4.2.8), encoded by WP_001006141.1 or HMPREF1452_RS05265.
- Guanine + 5-Phospho-alpha-D-ribose 1-diphosphate => GMP + Diphosphate in the cytoplasm. Guanine Phosphoribosyltransferase (EC 2.4.2.22, 2.4.2.7, 2.4.2.8), encoded by HMPREF1452_RS08160.

Atrazine degradation
- Biuret + H2O <=> Allophanate + Ammonium in the cytoplasm. biuret amidohydrolase, encoded by WP_001185851.1 or HMPREF1452_RS02515.
- Biuret + H2O + H+ <=> CO2 + Ammonium + Urea in the cytoplasm. Biuret amidohydrolase, encoded by HMPREF1452_RS02515 or WP_001185851.1.

Transport, extracellular
- Benzamide [extracellular] <=> Benzamide [periplasm]. Benzamide diffusion extracellular to periplasm, no gene assigned.

C5-branched dibasic acid metabolism
- (3S)-Citryl-CoA <=> Acetyl-CoA + H+ + Oxaloacetate in the cytoplasm. (3S)-citryl-CoA oxaloacetate-lyase (acetyl-CoA-forming), encoded by WP_033589150.1 or HMPREF1452_RS07940.

Oxidative phosphorylation
- 2 Ferrocytochrome C + Hydrogen peroxide + 2 H+ => 2 Ferricytochrome c + 2 H2O in the cytoplasm. Cytochrome c peroxidase (EC 1.11.1.5), encoded by WP_025448021.1.
- H2O + Diphosphate => H+ + 2 phosphate in the cytoplasm. Inorganic Diphosphatase (EC 3.6.1.1), encoded by HMPREF1452_RS06290.

Squalene and cholesterol synthesis
- (R)-5-Diphosphomevalonate + ATP => ADP + CO2 + Isopentenyl diphosphate + phosphate in the cytoplasm. Diphosphomevalonate Decarboxylase, Cytosol, encoded by WP_025448028.1.
- Farnesyl diphosphate <=> alpha-Farnesene + Diphosphate in the cytoplasm. (2E,6E)-farnesyl-diphosphate diphosphate-lyase(alpha-farnesene-forming), encoded by WP_001953692.1 or HMPREF1452_RS09155.

Methane metabolism
- alpha,beta-Dihydroxyethyl-ThDP + formaldehyde <=> glycerone + H+ + Thiamine diphosphate in the cytoplasm. alpha,beta-Dihydroxyethyl-TPP:formaldehyde glycolaldehydetransferase, encoded by WP_025448098.1.
- formaldehyde + D-xylulose 5-phosphate(2-) <=> glycerone + Glyceraldehyde 3-phosphate in the cytoplasm. D-Xylulose-5-phosphate:formaldehyde glycolaldehydetransferase, encoded by WP_025448098.1.

Bile acid metabolism
- Glycodeoxycholic Acid + H2O => deoxycholic acid + Glycine + H+ in the periplasm. Glycodeoxycholate hydrolysis by bile salt hydrolase (EC 3.5.1.24), periplasmatic, no gene assigned.
- H2O + Taurodeoxycholic acid => deoxycholic acid + Taurine in the periplasm. Taurodeoxycholate hydrolysis by bile salt hydrolase (EC 3.5.1.24), periplasmatic, no gene assigned.

tRNA Charging
- L-Glutamyl-tRNA(Glu) + H+ + NADPH => L-Glutamate 1-semialdehyde + NADP+ + tRNA (Glu) in the cytoplasm. glutamyl-tRNA reductase (EC 1.2.1.70), encoded by WP_000418335.1 or HMPREF1452_RS07665.
- ATP + L-glutamate + tRNA (Glu) => AMP + L-Glutamyl-tRNA(Glu) + Diphosphate in the cytoplasm. Glutamyl-tRNA synthetase (EC 6.1.1.17), encoded by HMPREF1452_RS07585.

Geraniol degradation
- H2O + NAD+ + trans-Citral <=> Geranic acid + 2 H+ + NADH in the cytoplasm. geranial:NAD+ oxidoreductase, encoded by HMPREF1452_RS03750 or WP_001953901.1.

Sphingolipid metabolism
- H2O + sphingomyelin betaine => choline phosphate(1-) + N-acylsphingosine + H+ in the cytoplasm. Sphingomyelin Phosphodiesterase (EC 3.1.4.12), encoded by HMPREF1452_RS04965 or WP_025448059.1.

Selenoamino acid metabolism
- H2O + selenomethionine <=> 2-Oxobutanoate + Methaneselenol + Ammonium in the cytoplasm. Cystathionine Gamma-Lyase (EC 4.4.1.1), encoded by 1159080.3.1305.peg.
- Selenohomocysteine + L-serine => H2O + Selenocystathionine in the cytoplasm. Selanocystathionine Beta-Synthase (EC 4.2.1.22), encoded by HMPREF1452_RS04980.

Taurine and hypotaurine metabolism
- L-cysteate(1-) + H+ => CO2 + Taurine in the cytoplasm. 3-Sulfoalanine Carboxy-Lyase (EC 4.1.1.15, 4.1.1.29), encoded by WP_001158543.1 or HMPREF1452_RS08500.
- L-arginine + Taurine <=> Ornithine + Taurocyamine in the cytoplasm. L-arginine:taurine amidinotransferase, encoded by WP_025448082.1 or HMPREF1452_RS05970.

Histone phosphorylation
- Protein serine <=> [Protein]-D-serine in the cytoplasm. [Protein]-L-serine epimerase, encoded by WP_001953221.1 or HMPREF1452_RS05380.
- ATP + Protein histidine => ADP + H+ + Protein N-pros-phosphohistidine in the cytoplasm. ATP:protein-L-histidine N(pi)-phosphotransferase, encoded by WP_001987316.1 or HMPREF1452_RS10335.

Limonene and pinene degradation
- cis-2-Methyl-5-isopropylhexa-2,5-dienal + H2O + NAD+ <=> cis-2-Methyl-5-isopropylhexa-2,5-dienoic acid + 2 H+ + NADH in the cytoplasm. cis-2-Methyl-5-isopropylhexa-2,5-dienal dehydrogenase, encoded by WP_001953901.1 or HMPREF1452_RS03750.
- H2O + NAD+ + trans-2-Methyl-5-isopropylhexa-2,5-dienal <=> 2 H+ + NADH + trans-2-Methyl-5-isopropylhexa-2,5-dienoic acid in the cytoplasm. trans-2-Methyl-5-isopropylhexa-2,5-dienal dehydrogenase, encoded by HMPREF1452_RS03750 or WP_001953901.1.

Naphthalene degradation
- 2-Methylnaphthalene + Fumarate => Naphthyl-2-methyl-succinic acid in the cytoplasm. Spore photoproduct lyase (EC 4.1.99.-), encoded by WP_001924833.1.

Cyanoamino acid metabolism
- (Z)-Phenylacetaldehyde oxime <=> Benzyl cyanide + H2O in the cytoplasm. (Z)-phenylacetaldehyde-oxime hydro-lyase, encoded by WP_000917963.1 or HMPREF1452_RS02985.

Starch and sucrose metabolism
- 2 Sucrose <=> 1F-beta-D-Fructosylsucrose + D-glucose in the cytoplasm. Sucrose:sucrose 1F-beta-D-fructosyltransferase, encoded by WP_000559391.1.

Isoquinoline alkaloid biosynthesis
- S-Adenosyl-L-methionine + Phospholipid olefinic fatty acid <=> S-Adenosyl-L-homocysteine + H+ + Phospholipid methylene fatty acid in the cytoplasm. S-Adenosyl-L-methionine:unsaturated-phospholipid methyltransferase, encoded by HMPREF1452_RS05910.

Others
- H2O + Trimetaphosphate <=> H+ + triphosphate(5-) in the cytoplasm. Trimetaphosphate hydrolase, encoded by WP_001953768.1.

Unassigned
- Isocitrate + NADP+ <=> oxalatosuccinate(3-) + H+ + NADPH in the cytoplasm. Isocitrate:NADP+ Oxidoreductase (Decarboxylating) Ec:1.1.1.42, encoded by HMPREF1452_RS04540.
- oxalatosuccinate(3-) + H+ => 2-Oxoglutarate + CO2 in the cytoplasm. Oxalosuccinate:NADP+ Oxidoreductase (Decarboxylating) Ec:1.1.1.42, encoded by HMPREF1452_RS04540.

CoA catabolism
- N-[(R)-pantothenoyl]-L-cysteinate + ATP <=> N-((R)-4-Phosphopantothenoyl)-L-cysteine + ADP + H+ in the cytoplasm. ATP:Pantothenate 4-Phosphotransferase (EC 2.7.1.33), encoded by WP_001939823.1.

Bile acid synthesis
- NAD+ + 5beta-cholestane-3alpha,7alpha,26-triol <=> H+ + NADH + 3alpha,7alpha-dihydroxy-5beta-cholestan-26-al in the cytoplasm. Alcohol Dehydrogenase Bile Acid Biosynthesis, encoded by HMPREF1452_RS09705 or HMPREF1452_RS10015.